Fructose and mannose metabolism - Moraxella sp. DOX410
KEGG pathway mow00051
Organism: Moraxella sp. DOX410 (Prokaryotes > Bacteria > other Gammaproteobacteria > Moraxella)
Derived from the reference map by orthology, which does not show that the pathway is active here.
Only part of this genome's gene assignments is listed here.
Class: Metabolism > Carbohydrate metabolism

Reactions
- D-Mannose 6-phosphate <=> D-Mannose 1-phosphate (R01818, EC 5.4.2.8). Catalysed by phosphomannomutase: RNZ41_00350.
- D-Fructose 1,6-bisphosphate <=> D-Glyceraldehyde 3-phosphate. D-Fructose 1,6-bisphosphate <=> Glycerone phosphate + D-Glyceraldehyde 3-phosphate (R01068, EC 4.1.2.13). Catalysed by fructose-bisphosphate aldolase, class II: fba (RNZ41_05760).
- D-Glyceraldehyde 3-phosphate <=> Glycerone phosphate (R01015, EC 5.3.1.1). Catalysed by triosephosphate isomerase (TIM): tpiA (RNZ41_01115).
- D-Fructose 1-phosphate <=> Glycerone phosphate + D-Glyceraldehyde (R02568, EC 4.1.2.13). Catalysed by fructose-bisphosphate aldolase, class II: fba.
